One subsystem of AGORA2 Streptococcus agalactiae LMG 15095, a genome-scale metabolic model of Streptococcus agalactiae LMG 15095, version 2.01: 3 reactions and 3 genes.

- glyoxylate + H+ + NADH -> glycolate + NAD+ in the cytosol. Glycolate dehydrogenase (NAD) (EC 1.1.1.26), encoded by (SAG0091_RS119895 and SAG0091_RS119895) or SAG0091_RS119895.
- glyoxylate + H+ + NADPH -> glycolate + NADP+ in the cytosol. Glycolate Dehydrogenase (NADP) (EC 1.1.1.79), encoded by SAG0091_RS119895 and SAG0091_RS119895.
- 3-hydroxypyruvate <-> 2-Hydroxy-3-oxopropanoate in the cytosol. hydroxypyruvate isomerase (EC 5.3.1.22), encoded by WP_000686152.1 or WP_001869113.1.

Genes: SAG0091_RS119895, WP_000686152.1, WP_001869113.1

Subsystem: Glyoxylate and dicarboxylate metabolism